Cofactor and Prosthetic Group Biosynthesis in an organism or community that the file does not name
Subsystem of SRR9220658.asm1 (Gibbons-Lab/2021_microbiome_course_data), a genome-scale metabolic model of an organism or community that the file does not name. It holds 160 reactions and 183 genes.
The model file names no subsystems; reactions are grouped by the subsystem or pathway that their identifiers have in BiGG, VMH, KEGG or MetaCyc, so a group may be only a fragment of its pathway.

- 4-aminobenzoyl-glutamate + H2O <-> 4-Aminobenzoate + L-Glutamate in the cytosol. P-aminobenzoyl-glutamate hydrolase, encoded by k141_27_74 and k141_27_75.
- 4-Aminobenzoate + 6-hydroxymethyl-dihydropterin pyrophosphate -> Dihydropteroate + Diphosphate in the cytosol. Dihydropteroate synthase (EC 2.5.1.15), encoded by k141_123_160. Rhea 19949, 19950; KEGG R03067; MetaNetX MNXR140085.
- ATP + Dihydropteroate + L-Glutamate -> ADP + 7,8-Dihydrofolate + H+ + Phosphate in the cytosol. Dihydrofolate synthase (EC 6.3.2.12, 6.3.2.17), encoded by k141_146_160. Rhea 23584, 23585; KEGG R02237; MetaNetX MNXR140043.
- 7,8-Dihydrofolate + H+ + NADPH <-> NADP+ + 5,6,7,8-Tetrahydrofolate in the cytosol. Dihydrofolate reductase (EC 1.5.1.3), encoded by k141_123_160 or k141_145_174 or k141_146_74 or k141_168_215 or k141_20_6. Rhea 15009, 15010; KEGG R00939; MetaNetX MNXR97401.
- ATP + L-Cysteine + L-Glutamate -> ADP + Gamma-L-Glutamyl-L-cysteine + H+ + Phosphate in the cytosol. Gamma-glutamylcysteine synthetase (EC 6.3.2.2), encoded by k141_145_308. Rhea 13285, 13286; KEGG R00894; MetaNetX MNXR100074.
- ATP + Gamma-L-Glutamyl-L-cysteine + Glycine -> ADP + Reduced glutathione + H+ + Phosphate in the cytosol. Glutathione synthetase (EC 6.3.2.3), encoded by k141_145_31. Rhea 13557, 13558; KEGG R00497; MetaNetX MNXR100450.
- Formaldehyde + Reduced glutathione <-> Hydroxymethylglutathione in the cytosol. Formaldehyde glutathione ligase (spontaneous) (EC 4.4.1.22), spontaneous (no gene). Rhea 22488, 22489; KEGG R06982; MetaNetX MNXR99239.
- Hydroxymethylglutathione + NAD+ <-> S-Formylglutathione + H+ + NADH in the cytosol. Formaldehyde dehydrogenase (EC 1.1.1.284), encoded by k141_203_131. Rhea 19985, 19986; KEGG R06983; MetaNetX MNXR99237.
- S-Formylglutathione + H2O -> Formate + Reduced glutathione + H+ in the cytosol. S-Formylglutathione hydralase (EC 3.1.2.12), encoded by k141_203_132 or k141_96_97. Rhea 14961, 14962; KEGG R00527; MetaNetX MNXR104357.
- Oxidized glutathione + H+ + NADPH <-> 2 Reduced glutathione + NADP+ in the cytosol. Glutathione oxidoreductase (EC 1.8.1.7), encoded by k141_113_44 or k141_167_132 or k141_63_32 or (k141_63_32 and k141_93_44). Rhea 11740, 11741; KEGG R00115; MetaNetX MNXR100098.
- ATP + L-Glutamate + TRNA (Glu) -> AMP + L-Glutamyl-tRNA(Glu) + Diphosphate in the cytosol. Glutamyl-tRNA synthetase (EC 6.1.1.17, 6.1.1.24), encoded by k141_118_65 or k141_146_93. KEGG R05578; MetaNetX MNXR100295.
- L-Glutamyl-tRNA(Glu) + H+ + NADPH -> L-Glutamate 1-semialdehyde + NADP+ + TRNA (Glu) in the cytosol. Glutamyl-tRNA reductase (EC 1.2.1.70), encoded by k141_142_26. KEGG R04109; MetaNetX MNXR100294.
- L-Glutamate 1-semialdehyde <-> 5-Amino-4-oxopentanoate in the cytosol. Glutamate-1-semialdehyde aminotransferase (EC 5.4.3.8), encoded by k141_168_317. Rhea 14265, 14266; KEGG R02272; MetaNetX MNXR99850.
- 2 5-Amino-4-oxopentanoate -> 2 H2O + H+ + Porphobilinogen in the cytosol. Porphobilinogen synthase (EC 4.2.1.24), encoded by k141_203_122. Rhea 24064, 24065; KEGG R00036; MetaNetX MNXR103095.
- H2O + 4 Porphobilinogen -> Hydroxymethylbilane + 4 Ammonium in the cytosol. Hydroxymethylbilane synthase (EC 2.5.1.61, 4.3.1.8), encoded by k141_184_45. Rhea 13185, 13186; KEGG R00084; MetaNetX MNXR100658.
- Hydroxymethylbilane -> H2O + Uroporphyrinogen III in the cytosol. Uroporphyrinogen-III synthase (EC 4.2.1.75), encoded by k141_184_46 or k141_63_183. Rhea 18965, 18966; KEGG R03165; MetaNetX MNXR105139.
- 2 S-Adenosyl-L-methionine + Uroporphyrinogen III -> 2 S-Adenosyl-L-homocysteine + Dihydrosirohydrochlorin + H+ in the cytosol. Uroporphyrinogen methyltransferase (EC 2.1.1.107), encoded by k141_184_47 or k141_63_183. Rhea 32459, 32460; KEGG R03194; MetaNetX MNXR105137.
- Dihydrosirohydrochlorin + NAD+ -> H+ + NADH + Sirohydrochlorin in the cytosol. Sirohydrochlorin dehydrogenase (NAD) (EC 1.3.1.76), encoded by k141_63_183. Rhea 15613, 15614; KEGG R03947; MetaNetX MNXR104373.
- Fe2+ + Sirohydrochlorin -> 3 H+ + Siroheme in the cytosol. Sirohydrochlorin ferrochelatase (EC 4.99.1.4), encoded by k141_63_183. Rhea 24360, 24361; KEGG R02864; MetaNetX MNXR104375.
- 4 H+ + Uroporphyrinogen III -> 4 CO2 + Coproporphyrinogen III in the cytosol. Uroporphyrinogen decarboxylase (uroporphyrinogen III) (EC 4.1.1.37), encoded by k141_212_10. Rhea 19865, 19866; KEGG R03197; MetaNetX MNXR105140.
- Coproporphyrinogen III + 2 H+ + O2 -> 2 CO2 + 2 H2O + Protoporphyrinogen IX in the cytosol. Coproporphyrinogen oxidase (O2 required) (EC 1.3.3.3), encoded by k141_145_23 or k141_146_64 or (k141_145_23 and k141_204_8). Rhea 18257, 18258; KEGG R03220; MetaNetX MNXR96880.
- 1.5 O2 + Protoporphyrinogen IX -> 3 H2O + Protoporphyrin in the cytosol. Protoporphyrinogen oxidase (aerobic) (EC 1.3.3.4), encoded by k141_142_24 or k141_184_1. MetaNetX MNXR103128.
- Fe2+ + Protoporphyrin -> 2 H+ + Protoheme in the cytosol. Ferrochelatase (EC 4.99.1.1), encoded by k141_146_69 or k141_161_55 or k141_203_19. Rhea 22584, 22585; KEGG R00310; MetaNetX MNXR99471.
- Farnesyl diphosphate + H2O + Protoheme -> Heme O C49H56FeN4O5 + Diphosphate in the cytosol. Heme O synthase (EC 2.5.1.-), encoded by k141_203_65. Rhea 28070, 28071; KEGG R07411; MetaNetX MNXR100596.
- 3 Fumarate + Protoporphyrinogen IX -> Protoporphyrin + 3 Succinate in the cytosol. Protoporphyrinogen oxidase (anaerobic) (EC 1.3.3.4), encoded by k141_184_1. MetaNetX MNXR103130.
- 2 S-Adenosyl-L-methionine + Coproporphyrinogen III -> 2 CO2 + 2 5'-Deoxyadenosine + 2 L-Methionine + Protoporphyrinogen IX in the cytosol. Oxygen Independent coproporphyrinogen-III oxidase (EC 1.3.98.3, 1.3.99.22), encoded by k141_145_23 or k141_204_8. Rhea 15425, 15426; KEGG R06895; MetaNetX MNXR96881.
- 5'-Deoxyadenosine + H2O -> 5'-deoxyribose + Adenine in the cytosol. 5'-deoxyadenosine nuclosidase, encoded by k141_168_322. Rhea 29859, 29860; MetaNetX MNXR95069.
- L-Glutamate + 2-Oxo-3-hydroxy-4-phosphobutanoate <-> 2-Oxoglutarate + O-Phospho-4-hydroxy-L-threonine in the cytosol. O-Phospho-4-hydroxy-L-threonine:2-oxoglutarate aminotransferase (EC 2.6.1.52), encoded by k141_209_109. Rhea 16573, 16574; KEGG R05085; MetaNetX MNXR102169.
- 2-Oxoglutarate + H+ + Thiamine diphosphate -> CO2 + Succinate semialdehyde-thiamin diphosphate anion in the cytosol. 2-oxoglutarate decarboxylase (EC 4.1.1.71), encoded by k141_146_208. MetaNetX MNXR102244.
- Isochorismate + Succinate semialdehyde-thiamin diphosphate anion -> 2-Succinyl-6-hydroxy-2,4-cyclohexadiene-1-carboxylate + Pyruvate + Thiamine diphosphate in the cytosol. 2-succinyl-6-hydroxy-2,4-cyclohexadiene 1-carboxylate synthase, encoded by k141_146_208. MetaNetX MNXR134497.
- 2-Succinyl-6-hydroxy-2,4-cyclohexadiene-1-carboxylate -> H2O + O-Succinylbenzoate in the cytosol. O-succinylbenzoate-CoA synthase (EC 4.2.1.113), encoded by k141_146_211. Rhea 10196, 10197; KEGG R04031; MetaNetX MNXR108605.
- ATP + CoA + O-Succinylbenzoate -> AMP + Diphosphate + O-Succinylbenzoyl-CoA in the cytosol. O-succinylbenzoate-CoA ligase (EC 6.2.1.26), encoded by k141_146_212 or k141_168_204. Rhea 17009, 17010; KEGG R04030; MetaNetX MNXR104612.
- H+ + O-Succinylbenzoyl-CoA -> 1,4-dihydroxy-2-napthoyl-CoA + H2O in the cytosol. 1,4-dihydroxy-2-napthoyl-CoA synthase, encoded by k141_146_210. MetaNetX MNXR97412.
- 1,4-dihydroxy-2-napthoyl-CoA + H2O -> CoA + 1,4-Dihydroxy-2-naphthoate + H+ in the cytosol. 1,4-dihydroxy-2-napthoyl-CoA thioesterase, encoded by k141_118_7 or k141_93_75. MetaNetX MNXR97413.
- 1,4-Dihydroxy-2-naphthoate + All-trans-Octaprenyl diphosphate -> 2-Demethylmenaquinone 8 + CO2 + H+ + Diphosphate in the cytosol. 1,4-dihydroxy-2-naphthoate octaprenyltransferase, encoded by k141_169_35. MetaNetX MNXR97406.
- 2-Demethylmenaquinone 8 + S-Adenosyl-L-methionine -> S-Adenosyl-L-homocysteine + H+ + Menaquinone 8 in the cytosol. S-adenosylmethione:2-demethylmenaquinone methyltransferase, encoded by k141_184_16. MetaNetX MNXR95823.
- L-Aspartate + Menaquinone 8 -> H+ + Iminoaspartate + Menaquinol 8 in the cytosol. L-aspartate oxidase, encoded by k141_1_126. Rhea 29191, 29192; MetaNetX MNXR96092.
- Dihydroxyacetone phosphate + Iminoaspartate -> 2 H2O + Phosphate + Quinolinate in the cytosol. Quinolinate synthase (EC 2.5.1.72), encoded by k141_40_56. Rhea 25888, 25889; KEGG R04292; MetaNetX MNXR103400.
- 2 H+ + 5-Phospho-alpha-D-ribose 1-diphosphate + Quinolinate -> CO2 + Nicotinate D-ribonucleotide + Diphosphate in the cytosol. Nicotinate-nucleotide diphosphorylase (carboxylating) (EC 2.4.2.19), encoded by k141_168_272. Rhea 12733, 12734; KEGG R03348; MetaNetX MNXR101980.
- 1,4-Dihydroxy-2-naphthoate + H+ + All-trans-Octaprenyl diphosphate -> 2-Demethylmenaquinol 8 + CO2 + Diphosphate in the cytosol. 1,4-dihydroxy-2-naphthoate octaprenyltransferase (EC 2.5.1.74), encoded by k141_145_260 or k141_167_99. Rhea 30099, 30100; MetaNetX MNXR97408.
- 2-Demethylmenaquinol 8 + S-Adenosyl-L-methionine -> S-Adenosyl-L-homocysteine + H+ + Menaquinol 8 in the cytosol. S-adenosylmethione:2-demthylmenaquinole methyltransferase (menaquinone 8) (EC 2.1.1.163), encoded by k141_184_16. Rhea 30063, 30064; MetaNetX MNXR95819.
- O-Succinylbenzoyl-CoA -> CoA + 1,4-Dihydroxy-2-naphthoate in the cytosol. Naphthoate synthase (EC 4.1.3.36), encoded by k141_146_210 or k141_168_203. Rhea 15525, 15526; KEGG R04150; MetaNetX MNXR102012.
- Glyceraldehyde 3-phosphate + H+ + Pyruvate -> CO2 + 1-deoxy-D-xylulose 5-phosphate in the cytosol. 1-deoxy-D-xylulose 5-phosphate synthase (EC 2.2.1.7), encoded by k141_203_73. Rhea 12605, 12606; KEGG R05636; MetaNetX MNXR97831.
- 1-deoxy-D-xylulose 5-phosphate + H+ + NADPH -> 2-C-methyl-D-erythritol 4-phosphate + NADP+ in the cytosol. 1-deoxy-D-xylulose reductoisomerase (EC 1.1.1.267), encoded by k141_168_334. Rhea 13717, 13718; KEGG R05688; MetaNetX MNXR97830.
- 2-C-methyl-D-erythritol 4-phosphate + CTP + H+ -> 4-(cytidine 5'-diphospho)-2-C-methyl-D-erythritol + Diphosphate in the cytosol. 2-C-methyl-D-erythritol 4-phosphate cytidylyltransferase (EC 2.7.7.60), encoded by k141_145_252 or k141_145_253. Rhea 13429, 13430; KEGG R05633; MetaNetX MNXR96807.
- 4-(cytidine 5'-diphospho)-2-C-methyl-D-erythritol + ATP -> 2-phospho-4-(cytidine 5'-diphospho)-2-C-methyl-D-erythritol + ADP + H+ in the cytosol. 4-(cytidine 5'-diphospho)-2-C-methyl-D-erythritol kinase (EC 2.7.1.148), encoded by k141_142_28. Rhea 18437, 18438; KEGG R05634; MetaNetX MNXR96558.
- 2-phospho-4-(cytidine 5'-diphospho)-2-C-methyl-D-erythritol -> 2-C-methyl-D-erythritol 2,4-cyclodiphosphate + CMP in the cytosol. 2-C-methyl-D-erythritol 2,4-cyclodiphosphate synthase (EC 4.6.1.12), encoded by k141_145_253. Rhea 23864, 23865; KEGG R05637; MetaNetX MNXR101424.
- 2-C-methyl-D-erythritol 2,4-cyclodiphosphate + NADH -> 1-hydroxy-2-methyl-2-(E)-butenyl 4-diphosphate + H2O + NAD+ in the cytosol. 2C-methyl-D-erythritol 2,4 cyclodiphosphate dehydratase, encoded by k141_1_67. MetaNetX MNXR101448.
- 1-hydroxy-2-methyl-2-(E)-butenyl 4-diphosphate + H+ + NADH -> Dimethylallyl diphosphate + H2O + NAD+ in the cytosol. 1-hydroxy-2-methyl-2-(E)-butenyl 4-diphosphate reductase (dmpp) (EC 1.17.1.2), encoded by k141_168_195 or k141_209_113. MetaNetX MNXR97524.
- Dimethylallyl diphosphate + Isopentenyl diphosphate -> Geranyl diphosphate + Diphosphate in the cytosol. Dimethylallyltranstransferase (EC 2.5.1.1), encoded by k141_123_170 or k141_203_72. Rhea 22408, 22409; KEGG R01658; MetaNetX MNXR97512.
- Geranyl diphosphate + Isopentenyl diphosphate -> Farnesyl diphosphate + Diphosphate in the cytosol. Geranyltranstransferase (EC 2.5.1.10), encoded by k141_123_170 or k141_168_335 or k141_203_72. Rhea 19361, 19362; KEGG R02003; MetaNetX MNXR99634.
- Farnesyl diphosphate + 5 Isopentenyl diphosphate -> All-trans-Octaprenyl diphosphate + 5 Diphosphate in the cytosol. Octaprenyl pyrophosphate synthase (EC 2.5.1.90), encoded by k141_123_170. Rhea 27798, 27799; KEGG R09248; MetaNetX MNXR102153.
- 4-Hydroxybenzoate + All-trans-Octaprenyl diphosphate -> 3-Octaprenyl-4-hydroxybenzoate + Diphosphate in the cytosol. Hydroxybenzoate octaprenyltransferase (EC 2.5.1.39), encoded by k141_169_35. Rhea 27782, 27783; KEGG R05615; MetaNetX MNXR100566.
- 3-Octaprenyl-4-hydroxybenzoate + H+ -> 2-Octaprenylphenol + CO2 in the cytosol. Octaprenyl-hydroxybenzoate decarboxylase (EC 4.1.1.98), encoded by k141_145_260 or k141_146_164 or k141_184_8 or (k141_146_164 and k141_184_8). Rhea 27778, 27779; KEGG R04986; MetaNetX MNXR102201.
- 2-Octaprenylphenol + 0.5 O2 -> 2-Octaprenyl-6-hydroxyphenol in the cytosol. 2-Octaprenylphenol hydroxylase, encoded by k141_184_14. MetaNetX MNXR102203.
- 2-Octaprenylphenol + H+ + NADPH + O2 -> 2-Octaprenyl-6-hydroxyphenol + H2O + NADP+ in the cytosol. 2-Octaprenylphenol hydroxylase (NADPH), encoded by k141_145_80.
- Farnesyl diphosphate + 8 Isopentenyl diphosphate + H+ -> 8 Diphosphate + Undecaprenyl diphosphate in the cytosol. Undecaprenyl diphosphate synthase (EC 2.5.1.31), encoded by k141_168_335 or (k141_123_170 and k141_168_335). MetaNetX MNXR105043.
- Isopentenyl diphosphate <-> Dimethylallyl diphosphate in the cytosol. Isopentenyl-diphosphate D-isomerase (EC 5.3.3.2), encoded by k141_145_96 or k141_39_60. Rhea 23284, 23285; KEGG R01123; MetaNetX MNXR100796.
- 1-hydroxy-2-methyl-2-(E)-butenyl 4-diphosphate + H+ + NADH -> H2O + Isopentenyl diphosphate + NAD+ in the cytosol. 1-hydroxy-2-methyl-2-(E)-butenyl 4-diphosphate reductase (ipdp) (EC 1.17.1.2), encoded by k141_168_195 or k141_209_113. MetaNetX MNXR100874.
- 1-deoxy-D-xylulose 5-phosphate + NAD+ + O-Phospho-4-hydroxy-L-threonine -> CO2 + 2 H2O + H+ + NADH + Pyridoxine 5'-phosphate + Phosphate in the cytosol. Pyridoxine 5'-phosphate synthase, encoded by k141_168_219 or (k141_168_219 and k141_1_116). MetaNetX MNXR102439.
- O2 + Pyridoxine 5'-phosphate -> Hydrogen peroxide + Pyridoxal 5'-phosphate in the cytosol. Pyridoxine 5'-phosphate oxidase (EC 1.4.3.5), encoded by k141_93_28. Rhea 15149, 15150; KEGG R00278; MetaNetX MNXR102438.
- D-Alanine + Pyridoxal 5'-phosphate -> Pyridoxamine 5'-phosphate + Pyruvate in the cytosol. D-alanine transaminase, encoded by k141_1_103 or k141_209_75 or (k141_1_103 and k141_209_75). Rhea 28562, 28563; KEGG R01147; MetaNetX MNXR95697.
- H2O + O2 + Pyridoxamine 5'-phosphate -> Hydrogen peroxide + Ammonium + Pyridoxal 5'-phosphate in the cytosol. Pyridoxamine 5'-phosphate oxidase (EC 1.4.3.5), encoded by k141_93_28. Rhea 15817, 15818; KEGG R00277; MetaNetX MNXR103355.
- L-Alanine + Pyridoxal 5'-phosphate -> Pyridoxamine 5'-phosphate + Pyruvate in the cytosol. Alanine transaminase, encoded by k141_1_103 or k141_209_75 or (k141_1_103 and k141_209_75). Rhea 30023, 30024; MetaNetX MNXR95699.
- H2O + Pyridoxal 5'-phosphate -> Phosphate + Pyridoxal in the cytosol. Pyridoxal 5-phosphate phosphatase (EC 3.1.3.74), encoded by k141_118_70 or k141_184_23 or k141_203_47 or k141_40_40. Rhea 20533, 20534; KEGG R00173; MetaNetX MNXR103368.
- ATP + Pyridoxal -> ADP + H+ + Pyridoxal 5'-phosphate in the cytosol. Pyridoxal kinase (EC 2.7.1.35), encoded by k141_146_81 or k141_93_26. Rhea 10224, 10225; KEGG R00174; MetaNetX MNXR103361.
- H2O + Pyridoxine 5'-phosphate -> Phosphate + Pyridoxine in the cytosol. Pyridoxine 5-phosphate phosphatase (EC 3.1.3.74), encoded by k141_40_40. Rhea 25112, 25113; KEGG R01911; MetaNetX MNXR102440.
- ATP + Pyridoxine -> ADP + H+ + Pyridoxine 5'-phosphate in the cytosol. Pyridoxine kinase (EC 2.7.1.35), encoded by k141_146_81 or k141_93_26. Rhea 25108, 25109; KEGG R01909; MetaNetX MNXR103362.
- ATP + L-Cysteine + 1-deoxy-D-xylulose 5-phosphate + L-Tyrosine -> 4-Hydroxy-benzyl alcohol + 4-Methyl-5-(2-phosphoethyl)-thiazole + L-Alanine + AMP + CO2 + H2O + H+ + Diphosphate in the cytosol. Thiazole phosphate synthesis, encoded by k141_1_82 or k141_203_77 or k141_209_25 or k141_212_17 or k141_93_69 or (k141_1_82 and k141_209_25) or (k141_1_82 and k141_212_15) or (k141_203_70 and k141_212_15) or (k141_209_25 and k141_93_69) or (k141_212_15 and k141_93_69) or (k141_1_82 and k141_203_70 and k141_212_17) or (k141_1_82 and k141_203_70 and k141_212_15 and k141_212_17 and k141_212_18) or (k141_203_69 and k141_203_70 and k141_212_15 and k141_212_17 and k141_212_18) or (k141_1_82 and k141_203_70 and k141_212_15 and k141_212_16 and k141_212_17 and k141_212_18). MetaNetX MNXR104858.
- 2-Methyl-4-amino-5-hydroxymethylpyrimidine diphosphate + 4-Methyl-5-(2-phosphoethyl)-thiazole + H+ -> Diphosphate + Thiamin monophosphate in the cytosol. Thiamine-phosphate diphosphorylase (EC 2.5.1.3), encoded by k141_212_14 or k141_96_150. Rhea 22328, 22329; KEGG R03223; MetaNetX MNXR104908.
- ATP + Thiamin monophosphate -> ADP + Thiamine diphosphate in the cytosol. Thiamine-phosphate kinase (EC 2.7.4.16), encoded by k141_203_70 or k141_203_77. Rhea 15913, 15914; KEGG R00617; MetaNetX MNXR104907.
- H2O + Thiamine diphosphate -> H+ + Phosphate + Thiamin monophosphate in the cytosol. Thiamin pyrophosphatase (EC 3.6.1.-, 3.6.1.15), encoded by k141_110_12 or k141_145_24. Rhea 27998, 27999; KEGG R00615; MetaNetX MNXR104756.
- L-Cysteine + Dethiobiotin <-> L-Alanine + Biotin + 2 H+ in the cytosol. Biotin synthase (ala-L producing), encoded by k141_40_31. MetaNetX MNXR96341.
- Dethiobiotin + 2 Sulfur <-> Biotin + Hydrogen sulfide in the cytosol. Biotin synthase (EC 2.8.1.6), encoded by k141_40_31. MetaNetX MNXR138148.
- 2-Oxoglutarate + H+ + Isochorismate -> 2-succinyl-5-enolpyruvyl-6-hydroxy-3-cyclohexene-1-carboxylate + CO2 in the cytosol. 2-succinyl-5-enolpyruvyl-6-hydroxy-3-cyclohexene-1-carboxylate synthase (EC 2.2.1.9), encoded by k141_146_208. Rhea 25593, 25594; KEGG R08165; MetaNetX MNXR104329.
- 2-succinyl-5-enolpyruvyl-6-hydroxy-3-cyclohexene-1-carboxylate -> 2-Succinyl-6-hydroxy-2,4-cyclohexadiene-1-carboxylate + Pyruvate in the cytosol. 2-succinyl-6-hydroxy-2,4-cyclohexadiene 1-carboxylate synthase (EC 4.2.99.20), encoded by k141_146_208 or k141_146_209. Rhea 25597, 25598; KEGG R08166; MetaNetX MNXR111742.
- H2O + O-Phospho-4-hydroxy-L-threonine -> 4-Hydroxy-L-threonine + Phosphate in the cytosol. 4-Hydroxy-L-threonine synthase (EC 4.2.3.1), encoded by k141_168_171. Rhea 30659, 30660; KEGG R05086; MetaNetX MNXR95024.
- 4-Hydroxy-L-threonine + ATP -> ADP + H+ + O-Phospho-4-hydroxy-L-threonine in the cytosol. 4-Hydroxy-L-threonine kinase (EC 2.7.1), encoded by k141_168_170. Rhea 28787, 28788; MetaNetX MNXR95023.
- Chorismate + L-Glutamine -> 4-amino-4-deoxychorismate + L-Glutamate in the cytosol. 4-amino-4-deoxychorismate synthase (EC 2.6.1.85), encoded by k141_63_191 or k141_93_200 or (k141_63_191 and k141_93_200). Rhea 11672, 11673; KEGG R01716; MetaNetX MNXR95440.
- 4-amino-4-deoxychorismate -> 4-Aminobenzoate + H+ + Pyruvate in the cytosol. 4-aminobenzoate synthase (EC 4.1.3.38), encoded by k141_102_1 or k141_102_2 or k141_169_34 or k141_63_191 or k141_93_200. Rhea 16201, 16202; KEGG R05553; MetaNetX MNXR95436.
- Adenosyl cobinamide + ATP -> Adenosyl cobinamide phosphate + ADP + H+ in the cytosol. Adenosyl cobinamide kinase (EC 2.7.1.156), encoded by k141_102_11 or k141_93_385. KEGG R05221; MetaNetX MNXR95465.
- 5-amino-1-(5-phospho-D-ribosyl)imidazole + H2O + NAD+ -> 4-Amino-2-methyl-5-phosphomethylpyrimidine + 2 Formate + 3 H+ + NADH in the cytosol. 4-amino-2-methyl-5-phosphomethylpyrimidine synthetase, encoded by k141_212_13. MetaNetX MNXR142626.
- 4-Amino-2-methyl-5-phosphomethylpyrimidine + ATP -> 2-Methyl-4-amino-5-hydroxymethylpyrimidine diphosphate + ADP in the cytosol. Phosphomethylpyrimidine kinase (EC 2.7.4.7), encoded by k141_96_150. MetaNetX MNXR143305.
- 2-Methyl-4-amino-5-hydroxymethylpyrimidine diphosphate + H2O -> 4-Amino-2-methyl-5-phosphomethylpyrimidine + H+ + Phosphate in the cytosol. 2-Methyl-4-amino-5-hydroxymethylpyrimidine diphosphatase, encoded by k141_110_12 or k141_203_47. MetaNetX MNXR142616.
- L-Aspartate + H+ -> Beta-Alanine + CO2 in the cytosol. Aspartate 1-decarboxylase (EC 4.1.1.11, 4.1.1.15), encoded by k141_168_294 or k141_5_1. Rhea 19497, 19498; KEGG R00489; MetaNetX MNXR96077.
- Beta-Alanine + ATP + (R)-Pantoate -> AMP + H+ + (R)-Pantothenate + Diphosphate in the cytosol. Pantothenate synthase (EC 6.3.2.1), encoded by k141_168_297. Rhea 10912, 10913; KEGG R02473; MetaNetX MNXR102345.
- ATP + (R)-Pantothenate -> D-4'-Phosphopantothenate + ADP + H+ in the cytosol. Pantothenate kinase (EC 2.7.1.33), encoded by k141_112_3. Rhea 16373, 16374; KEGG R03018; MetaNetX MNXR103050.
- D-4'-Phosphopantothenate + CTP + L-Cysteine -> N-((R)-4-Phosphopantothenoyl)-L-cysteine + CMP + H+ + Diphosphate in the cytosol. Phosphopantothenate-cysteine ligase (EC 6.3.2.5), encoded by k141_113_18. Rhea 19397, 19398; KEGG R04231; MetaNetX MNXR103119.
- N-((R)-4-Phosphopantothenoyl)-L-cysteine + H+ -> CO2 + Pantetheine 4'-phosphate in the cytosol. Phosphopantothenoylcysteine decarboxylase (EC 4.1.1.36), encoded by k141_113_18. Rhea 16793, 16794; KEGG R03269; MetaNetX MNXR103098.
- ATP + H+ + Pantetheine 4'-phosphate -> Dephospho-CoA + Diphosphate in the cytosol. Pantetheine-phosphate adenylyltransferase (EC 2.7.7.3), encoded by k141_113_23. Rhea 19801, 19802; KEGG R03035; MetaNetX MNXR95892.
- ATP + Dephospho-CoA -> ADP + CoA + H+ in the cytosol. Dephospho-CoA kinase (EC 2.7.1.24), encoded by k141_168_267. Rhea 18245, 18246; KEGG R00130; MetaNetX MNXR97762.
- L-Aspartate + Ubiquinone-8 -> H+ + Iminoaspartate + Ubiquinol-8 in the cytosol. L-aspartate oxidase, encoded by k141_1_126. Rhea 28683, 28684; MetaNetX MNXR96091.
- L-Aspartate + Fumarate -> H+ + Iminoaspartate + Succinate in the cytosol. L-aspartate oxidase (EC 1.5.99), encoded by k141_1_126. Rhea 30043, 30044; MetaNetX MNXR96093.
- L-Aspartate + O2 -> Hydrogen peroxide + H+ + Iminoaspartate in the cytosol. L-aspartate oxidase (EC 1.4.3.16), encoded by k141_1_126. Rhea 25876, 25877; KEGG R00481; MetaNetX MNXR96094.
- S-Adenosyl-L-methionine + Dethiobiotin + Sulfur -> Biotin + 5'-Deoxyadenosine + H+ + L-Methionine in the cytosol. Biotin synthase (EC 2.8.1.6), encoded by k141_40_31. MetaNetX MNXR138149.
- Chorismate -> 4-Hydroxybenzoate + Pyruvate in the cytosol. Chorismate pyruvate lyase (EC 4.1.3.40), encoded by k141_102_1 or k141_169_34. Rhea 16505, 16506; KEGG R01302; MetaNetX MNXR96711.
- ATP + Cob-I-yrinate-a-c-diamide + H+ <-> Adenosyl-cobyrinate-a-c-diamide + Inorganic triphosphate in the cytosol. Cob I yrinate a c diamide adenosyltransferase 1, encoded by k141_27_16. MetaNetX MNXR96816.
- ATP + Cob-I-yrinate-a-c-diamide + H2O -> Adenosyl-cobyrinate-a-c-diamide + Phosphate + Diphosphate in the cytosol. Cob I yrinate a c diamide adenosyltransferase 2, encoded by k141_146_50. MetaNetX MNXR96817.
- D-Ribulose 5-phosphate -> 3,4-dihydroxy-2-butanone 4-phosphate + Formate in the cytosol. 3,4-Dihydroxy-2-butanone-4-phosphate synthase (EC 4.1.99.12), encoded by k141_123_37 or k141_27_25. KEGG R07281; MetaNetX MNXR97178.
- 4-(1-D-Ribitylamino)-5-aminouracil + 3,4-dihydroxy-2-butanone 4-phosphate -> 6,7-Dimethyl-8-(1-D-ribityl)lumazine + 2 H2O + Phosphate in the cytosol. Riboflavin synthase (EC 2.5.1.78, 2.5.1.9), encoded by k141_203_79 or k141_93_53 or (k141_203_79 and k141_93_53). KEGG R04457; MetaNetX MNXR97501.
- 2 6,7-Dimethyl-8-(1-D-ribityl)lumazine -> 4-(1-D-Ribitylamino)-5-aminouracil + Riboflavin C17H20N4O6 in the cytosol. Riboflavin synthase (EC 2.5.1.9), encoded by k141_203_79 or k141_93_53 or (k141_203_79 and k141_93_53). Rhea 20772, 20773; KEGG R00066; MetaNetX MNXR103430.
- H+ + NADPH + Riboflavin C17H20N4O6 -> NADP+ + Reduced riboflavin in the cytosol. Flavin reductase (EC 1.5.1.30, 1.5.1.41), encoded by k141_184_7 or (k141_145_234 and k141_145_235). Rhea 19377, 19378; KEGG R05707; MetaNetX MNXR99601.
- H+ + NADH + Riboflavin C17H20N4O6 -> NAD+ + Reduced riboflavin in the cytosol. Flavin reductase (NAD) (EC 1.5.1.36, 1.5.1.41), encoded by k141_184_7 or k141_203_195. Rhea 31455, 31456; KEGG R09750; MetaNetX MNXR99602.
- ATP + Riboflavin C17H20N4O6 -> ADP + FMN C17H19N4O9P + H+ in the cytosol. Riboflavin kinase (EC 2.7.1.26), encoded by k141_168_191. Rhea 14357, 14358; KEGG R00549; MetaNetX MNXR103429.
- ATP + FMN C17H19N4O9P + H+ -> FAD + Diphosphate in the cytosol. FMN adenylyltransferase (EC 2.7.7.2), encoded by k141_168_191. Rhea 17237, 17238; KEGG R00161; MetaNetX MNXR95501.
- FMN C17H19N4O9P + H+ + NADH -> Reduced FMN + NAD+ in the cytosol. FMN reductase (EC 1.5.1.-, 1.5.1.36, 1.5.1.39, 1.5.1.41, 1.5.1.42), encoded by k141_161_123 or k141_167_91 or k141_184_7 or k141_203_195. Rhea 21620, 21621; KEGG R05705; MetaNetX MNXR99607.
- FMN C17H19N4O9P + H+ + NADPH -> Reduced FMN + NADP+ in the cytosol. FMN reductase (EC 1.5.1.-, 1.5.1.38, 1.5.1.39), encoded by k141_161_123 or k141_184_7 or (k141_145_234 and k141_145_235). Rhea 21624, 21625; KEGG R05706; MetaNetX MNXR99597.
- 2,3-dihydroxybenzoylserine + H2O -> 2,3-Dihydroxybenzoate + L-Serine in the cytosol. 2,3-dihydroxybenzoylserine hydrolase, no gene assigned. MetaNetX MNXR97370.
- 2,3-Dihydro-2,3-dihydroxybenzoate + NAD+ <-> 2,3-Dihydroxybenzoate + H+ + NADH in the cytosol. 2,3-dihydro-2,3-dihydroxybenzoate dehydrogenase (EC 1.3.1.28), encoded by k141_118_137 or k141_147_3. Rhea 23824, 23825; KEGG R01505; MetaNetX MNXR97368.
- 2,3-Dihydroxybenzoate + ATP + H+ -> (2,3-Dihydroxybenzoyl)adenylate + Diphosphate in the cytosol. 2,3-dihydroxybenzoate adenylate synthase (EC 2.7.7.58), encoded by k141_118_139. Rhea 20229, 20230; KEGG R01504; MetaNetX MNXR97369.
- 3 (2,3-Dihydroxybenzoyl)adenylate + 3 L-seryl-AMP -> 6 AMP + Enterochelin + 10 H+ in the cytosol. Enterochelin synthase, encoded by k141_118_151. Rhea 28566, 28567; MetaNetX MNXR97933.
- ATP + H+ + L-Serine <-> Diphosphate + L-seryl-AMP in the cytosol. (L-seryl)adenylate synthase, encoded by k141_118_147. Rhea 28570, 28571; MetaNetX MNXR104332.
- Dihydromonapterin + H+ + NADPH -> NADP+ + Tetrahydromonapterin in the cytosol. Dihydromonapterin reductase, encoded by k141_20_6. MetaNetX MNXR97405.
- 2 S-Adenosyl-L-methionine + Dethiobiotin + Sulfur -> Biotin + 2 5'-Deoxyadenosine + 2 L-Methionine in the cytosol. DTBTST, encoded by k141_40_31.
- ATP + 1-deoxy-D-xylulose -> ADP + 1-deoxy-D-xylulose 5-phosphate + H+ in the cytosol. 1-Deoxy-D-xylulose kinase (EC 2.7.1), encoded by k141_39_19. Rhea 27990, 27991; MetaNetX MNXR97832.
- D-Erythrose 4-phosphate + H2O + NAD+ <-> 4-Phospho-D-erythronate + 2 H+ + NADH in the cytosol. Erythrose 4-phosphate dehydrogenase (EC 1.2.1.72), encoded by k141_145_56 or k141_93_167. Rhea 12056, 12057; KEGG R01825; MetaNetX MNXR97842.
- 4-Phospho-D-erythronate + NAD+ <-> H+ + NADH + 2-Oxo-3-hydroxy-4-phosphobutanoate in the cytosol. Erythronate 4-phosphate (4per) dehydrogenase (EC 1.1.1.290), encoded by k141_145_74 or k141_146_155. Rhea 18829, 18830; KEGG R04210; MetaNetX MNXR102495.
- FAD + H+ + NADH -> FADH2 + NAD+ in the cytosol. FAD reductase (EC 1.5.1.36, 1.5.1.37, 1.5.1.45), encoded by k141_184_7. Rhea 30147, 30148; KEGG R09748; MetaNetX MNXR99215.
- FAD + H+ + NADPH -> FADH2 + NADP+ in the cytosol. FAD reductase (EC 1.5.1.30, 1.5.1.45), encoded by k141_145_234 and k141_145_235. Rhea 30151, 30152; KEGG R09520; MetaNetX MNXR99216.
- ATP + GDP -> AMP + H+ + Guanosine 3',5'-bis(diphosphate) in the cytosol. GDP diphosphokinase (EC 2.7.6.5), encoded by k141_113_7 or k141_145_214. Rhea 28098, 28099; MetaNetX MNXR100088.
- H2O + Guanosine 3',5'-bis(diphosphate) -> GDP + Diphosphate in the cytosol. Guanosine-3',5'-bis(diphosphate) 3'-diphosphatase (EC 3.1.7.2), encoded by k141_113_7 or k141_145_215. Rhea 14253, 14254; KEGG R00336; MetaNetX MNXR103109.
- Reduced glutathione + H2O -> Cys Gly + L-Glutamate in the periplasm. Glutathione hydralase (periplasmic) (EC 3.4.19.13), encoded by k141_63_107. Rhea 28807, 28808; KEGG R00494; MetaNetX MNXR100136.
- GTP + H2O -> 2-Amino-4-hydroxy-6-(erythro-1,2,3-trihydroxypropyl)dihydropteridine triphosphate + Formate + H+ in the cytosol. GTP cyclohydrolase I (EC 3.5.4.16), encoded by k141_168_305 or k141_96_98. Rhea 17473, 17474; KEGG R00424; MetaNetX MNXR100453.
- 2-Amino-4-hydroxy-6-(erythro-1,2,3-trihydroxypropyl)dihydropteridine triphosphate + H2O -> Dihydroneopterin monophosphate + H+ + Diphosphate in the cytosol. Dihydroneopterin triphosphate pyrophosphatase (EC 3.6.1.67), encoded by k141_145_171 or k141_168_264 or k141_184_27 or k141_203_11 or k141_93_148 or k141_93_258. Rhea 25302, 25303; KEGG R04638; MetaNetX MNXR97680.
- Dihydroneopterin monophosphate + H2O -> Dihydroneopterin + Phosphate in the cytosol. Dihydroneopterin monophosphate dephosphorylase (EC 3.6.1.-), encoded by k141_145_171 or k141_184_27 or k141_203_11 or k141_203_111 or k141_63_28 or k141_93_258. Rhea 25306, 25307; KEGG R04621; MetaNetX MNXR126238.
- Dihydroneopterin <-> 6-hydroxymethyl dihydropterin + Glycolaldehyde in the cytosol. Dihydroneopterin aldolase reversible (EC 4.1.2.25), encoded by k141_123_48 or k141_167_117. Rhea 10540, 10541; KEGG R03504; MetaNetX MNXR125603.
- 6-hydroxymethyl dihydropterin + ATP -> 6-hydroxymethyl-dihydropterin pyrophosphate + AMP + H+ in the cytosol. 6-hydroxymethyl-dihydropterin pyrophosphokinase (EC 2.7.6.3), encoded by k141_123_160 or k141_168_305. Rhea 11412, 11413; KEGG R03503; MetaNetX MNXR100694.
- GTP + 3 H2O -> 2,5-Diamino-6-(ribosylamino)-4-(3H)-pyrimidinone 5'-phosphate + Formate + 2 H+ + Diphosphate in the cytosol. GTP cyclohydrolase II (25drapp) (EC 3.5.4.25), encoded by k141_123_37 or k141_27_25. Rhea 23704, 23705; KEGG R00425; MetaNetX MNXR100455.
- 2,5-Diamino-6-(ribosylamino)-4-(3H)-pyrimidinone 5'-phosphate + H2O + H+ -> 5-Amino-6-(5'-phosphoribosylamino)uracil + Ammonium in the cytosol. Diaminohydroxyphosphoribosylaminopryrimidine deaminase (25drapp) (EC 3.5.4.26), encoded by k141_203_80. Rhea 21868, 21869; KEGG R03459; MetaNetX MNXR97435.
- 5-Amino-6-(5'-phosphoribosylamino)uracil + H+ + NADPH -> 5-Amino-6-(5'-phosphoribitylamino)uracil + NADP+ in the cytosol. 5-amino-6-(5-phosphoribosylamino)uracil reductase (EC 1.1.1.193), encoded by k141_203_80. Rhea 17845, 17846; KEGG R03458; MetaNetX MNXR95898.
- 5-Amino-6-(5'-phosphoribitylamino)uracil + H2O -> 4-(1-D-Ribitylamino)-5-aminouracil + Phosphate in the cytosol. Pyrimidine phosphatase (EC 3.1.3.-, 3.1.3.104), encoded by k141_169_5 or k141_184_38 or k141_203_79 or k141_209_45. Rhea 25197, 25198; KEGG R07280; MetaNetX MNXR96145.
- ATP + GTP -> AMP + Guanosine 3'-diphosphate 5'-triphosphate + H+ in the cytosol. GTP diphosphokinase (EC 2.7.6.5), encoded by k141_113_7 or k141_145_214. Rhea 22088, 22089; KEGG R00429; MetaNetX MNXR100457.
- Guanosine 3'-diphosphate 5'-triphosphate + H2O -> GTP + Diphosphate in the cytosol. Guanosine 3'-diphosphate 5'-triphosphate 3'-diphosphatase (EC 3.1.7.2), encoded by k141_113_7 or k141_145_215. Rhea 33055, 33056; MetaNetX MNXR100094.
- Guanosine 3'-diphosphate 5'-triphosphate + H2O -> H+ + Phosphate + Guanosine 3',5'-bis(diphosphate) in the cytosol. Guanosine-5'-triphosphate,3'-diphosphate diphosphatase (EC 3.6.1.11, 3.6.1.40), encoded by k141_146_6 or k141_184_67. Rhea 13073, 13074; KEGG R03409; MetaNetX MNXR100099.
- 4-Methyl-5-(2-hydroxyethyl)-thiazole + ATP -> 4-Methyl-5-(2-phosphoethyl)-thiazole + ADP + H+ in the cytosol. Hydroxyethylthiazole kinase (EC 2.7.1.50), encoded by k141_203_69 or k141_96_149. Rhea 24212, 24213; KEGG R04448; MetaNetX MNXR100611.
- 4-Amino-5-hydroxymethyl-2-methylpyrimidine + ATP -> 4-Amino-2-methyl-5-phosphomethylpyrimidine + ADP + H+ in the cytosol. Hydroxymethylpyrimidine kinase (ATP) (EC 2.7.1.49), encoded by k141_146_81 or k141_146_86 or k141_93_26 or k141_96_150. MetaNetX MNXR143164.
- Chorismate <-> Isochorismate in the cytosol. Isochorismate synthase (EC 5.4.4.2), encoded by k141_118_140 or k141_146_207. Rhea 18985, 18986; KEGG R01717; MetaNetX MNXR100784.
- H2O + Isochorismate -> 2,3-Dihydro-2,3-dihydroxybenzoate + Pyruvate in the cytosol. Isochorismatase (EC 3.3.2.1), encoded by k141_118_138. Rhea 11112, 11113; KEGG R03037; MetaNetX MNXR100785.
- ATP + Lipoate + H+ -> Lipoyl-AMP + Diphosphate in the cytosol. Lipoate-ATP adenylate transferase (EC 2.7.7.63, 6.3.1.20), encoded by k141_168_147. Rhea 12913, 12914; KEGG R07770; MetaNetX MNXR101081.
- Lipoyl-AMP -> AMP + Lipoate (protein bound) in the cytosol. Lipoyl-adenylate protein ligase, encoded by k141_168_147. MetaNetX MNXR101080.
- ATP + L-Threonine -> ADP + H+ + L-Threonine O-3-phosphate in the cytosol. L threonine kinase (EC 2.7.1.177), encoded by k141_168_149. Rhea 33707, 33708; KEGG R06531; MetaNetX MNXR101251.
- H+ + L-Threonine O-3-phosphate -> D-1-Aminopropan-2-ol O-phosphate + CO2 in the cytosol. L threonine phosphate decarboxylase (EC 4.1.1.81), encoded by k141_21_20. Rhea 11492, 11493; KEGG R06530; MetaNetX MNXR104843.
- 3-Methyl-2-oxobutanoate + H2O + 5,10-Methylenetetrahydrofolate -> 2-Dehydropantoate + 5,6,7,8-Tetrahydrofolate in the cytosol. 3-methyl-2-oxobutanoate hydroxymethyltransferase (EC 2.1.2.11), encoded by k141_168_298. Rhea 11824, 11825; KEGG R01226; MetaNetX MNXR101702.
- 2-Dehydropantoate + H+ + NADPH -> NADP+ + (R)-Pantoate in the cytosol. 2-dehydropantoate 2-reductase (EC 1.1.1.169), encoded by k141_184_70 or k141_203_68. Rhea 16233, 16234; KEGG R02472; MetaNetX MNXR97779.
- H2O + NAD+ -> AMP + 2 H+ + NMN in the cytosol. NAD diphosphatase (EC 3.6.1.22, 3.6.1.9), encoded by k141_146_88 or k141_212_11. Rhea 11800, 11801; KEGG R00103; MetaNetX MNXR101861.
- ATP + H+ + NMN -> NAD+ + Diphosphate in the cytosol. Nicotinamide-nucleotide adenylyltransferase (EC 2.7.7.1, 2.7.7.18), encoded by k141_118_95 or k141_168_151. Rhea 21360, 21361; KEGG R00137; MetaNetX MNXR95841.
- H2O + NMN -> Ammonium + Nicotinate D-ribonucleotide in the cytosol. Nicotinamide-nucleotide amidase (EC 3.5.1.42), encoded by k141_145_300. Rhea 12400, 12401; KEGG R02322; MetaNetX MNXR101969.
- H2O + NMN -> H+ + Nicotinamide + Alpha-D-Ribose 5-phosphate in the cytosol. NMN nucleosidase (EC 3.2.2.14), encoded by k141_118_83. MetaNetX MNXR101971.
- H2O + Nicotinamide -> Nicotinate + Ammonium in the cytosol. Nicotinamidase (EC 3.5.1.19), encoded by k141_161_65 or k141_93_156. Rhea 14545, 14546; KEGG R01268; MetaNetX MNXR101977.
- ATP + H2O + Nicotinate + 5-Phospho-alpha-D-ribose 1-diphosphate -> ADP + Nicotinate D-ribonucleotide + Phosphate + Diphosphate in the cytosol. Nicotinic acid mononucleotide pyrophosphorylase (EC 6.3.4.21), encoded by k141_209_133. Rhea 36163, 36164; KEGG R01724; MetaNetX MNXR101909.
- ATP + NAD+ -> ADP + H+ + NADP+ in the cytosol. NAD kinase (EC 2.7.1.23), encoded by k141_168_21. Rhea 18629, 18630; KEGG R00104; MetaNetX MNXR101882.
- ATP + Deamino-NAD+ + Ammonium -> AMP + H+ + NAD+ + Diphosphate in the cytosol. NAD synthase (nh3) (EC 6.3.1.5, 6.3.5.1), encoded by k141_93_129. Rhea 21188, 21189; KEGG R00189; MetaNetX MNXR101897.
- H2O + NMN -> Phosphate + N Ribosylnicotinamide in the extracellular space. Nmn hydrolysis (EC 3.1.3.-, 3.1.3.5), encoded by k141_145_233. Rhea 30815, 30816; KEGG R02323; MetaNetX MNXR101970.
- ATP + Pyridoxamine -> ADP + H+ + Pyridoxamine 5'-phosphate in the cytosol. Pyridoxamine kinase (EC 2.7.1.35), encoded by k141_146_81 or k141_93_26. Rhea 25104, 25105; KEGG R02493; MetaNetX MNXR103357.
- ATP + N Ribosylnicotinamide -> ADP + H+ + NMN in the cytosol. Ribosylnicotinamide kinase (EC 2.7.1.22), encoded by k141_168_151. Rhea 14017, 14018; KEGG R02324; MetaNetX MNXR104069.
- ATP + Thiamin -> ADP + H+ + Thiamin monophosphate in the cytosol. Thiamine kinase (EC 2.7.1.89), encoded by k141_102_11. MetaNetX MNXR138875.
- S-Adenosyl-L-methionine + NADPH + L-Tyrosine -> P-Cresol + 5'-Deoxyadenosine + Dehydroglycine + H+ + L-Methionine + NADP+ in the cytosol. Tyrosine lyase (EC 4.1.99.19), encoded by k141_212_17. Rhea 26361, 26362; MetaNetX MNXR104993.
- FADH2 + 2 Iron (Fe3+) -> FAD + 2 Fe2+ + 2 H+ in the cytosol. Fe(III) reduction, encoded by k141_184_7. Rhea 30155, 30156; MetaNetX MNXR99524.
- [3Fe-4S] damaged iron-sulfur cluster + Fe2+ -> [4Fe-4S] iron-sulfur cluster in the cytosol. Iron-sulfur cluster repair, encoded by k141_191_59. MetaNetX MNXR99587.
- 2 [4Fe-4S] iron-sulfur cluster + 2 H+ + 2 Nitric oxide -> 2 [3Fe-4S] damaged iron-sulfur cluster + 2 Iron (Fe3+) + H2O + Nitrous oxide in the cytosol. Iron-sulfur cluster damage (nitrous oxide, spontaneous), spontaneous (no gene). MetaNetX MNXR99586.